One subsystem of AGORA2 Escherichia coli P0304777 7, a genome-scale metabolic model of Escherichia coli P0304777 7, version 2.01: 13 reactions and 12 genes.

1. adenylsuccinate lyase, EC 4.3.2.2
   N6-(1,2-Dicarboxyethyl)-AMP ⇌ AMP + Fumarate  (cytosol)
   Genes: ECP03047777_RS17995

2. adenylosuccinate lyase, EC 4.3.2.2
   (S)-2-[5-Amino-1-(5-phospho-D-ribosyl)imidazole-4-carboxamido]succinate ⇌ 5-Amino-1-(5-Phospho-D-ribosyl)imidazole-4-carboxamide + Fumarate  (cytosol)
   Genes: ECP03047777_RS17995

3. Phosphoribosylaminoimidazolecarboxamide Formyltransferase, EC 2.1.2.3
   10-Formyltetrahydrofolate + 5-Amino-1-(5-Phospho-D-ribosyl)imidazole-4-carboxamide ⇌ 5-Formamido-1-(5-phospho-D-ribosyl)imidazole-4-carboxamide + 5,6,7,8-Tetrahydrofolate  (cytosol)
   Genes: 1116168.3.4273_12.peg

4. IMP Cyclohydrolase, EC 2.1.2.3, 3.5.4.10
   H2O + IMP ⇌ 5-Formamido-1-(5-phospho-D-ribosyl)imidazole-4-carboxamide  (cytosol)
   Genes: 1116168.3.4273_12.peg

5. Glutamine Phosphoribosyldiphosphate Amidotransferase, EC 2.4.2.14
   L-glutamine + H2O + 5-Phospho-alpha-D-ribose 1-diphosphate → L-glutamate + Diphosphate + 5-Phospho-beta-D-ribosylamine  (cytosol)
   Genes: 1116168.3.2468.peg

6. phosphoribosylglycinamide synthetase, EC 6.3.4.13
   ATP + Glycine + 5-Phospho-beta-D-ribosylamine → ADP + N1-(5-Phospho-D-ribosyl)glycinamide + H+ + phosphate  (cytosol)
   Genes: 1116168.3.4272.peg

7. phosphoribosylglycinamide formyltransferase, irreversible, EC 2.1.2.2
   10-Formyltetrahydrofolate + N1-(5-Phospho-D-ribosyl)glycinamide → N2-Formyl-N1-(5-phospho-D-ribosyl)glycinamide + H+ + 5,6,7,8-Tetrahydrofolate  (cytosol)
   Genes: 1116168.3.1971_4.peg or 1116168.3.2639_3.peg

8. Phosphoribosylformylglycinamidine Synthase, EC 6.3.5.3
   ATP + N2-Formyl-N1-(5-phospho-D-ribosyl)glycinamide + L-glutamine + H2O → ADP + 2-(Formamido)-N1-(5-phospho-D-ribosyl)acetamidine + L-glutamate + H+ + phosphate  (cytosol)
   Genes: 1116168.3.2700_5_6.peg or 1116168.3.2700_5_6.peg

9. phosphoribosylaminoimidazole synthase, EC 6.3.3.1
   ATP + 2-(Formamido)-N1-(5-phospho-D-ribosyl)acetamidine → ADP + 5-amino-1-(5-phospho-D-ribosyl)imidazole + 2 H+ + phosphate  (cytosol)
   Genes: 1116168.3.2638_8.peg

10. Phosphoribosylaminoimidazole carboxylase, EC 4.1.1.21
   5-amino-1-(5-phospho-D-ribosyl)imidazole + ATP + Bicarbonate → 5-amino-1-(5-phospho-D-ribosyl)imidazole-4-carboxylate + ADP + H+ + phosphate  (cytosol)
   Genes: 1116168.3.505_9.peg

11. phosphoribosylaminoimidazolesuccinocarboxamide synthase, EC 6.3.2.6
   5-amino-1-(5-phospho-D-ribosyl)imidazole-4-carboxylate + L-aspartate + ATP → (S)-2-[5-Amino-1-(5-phospho-D-ribosyl)imidazole-4-carboxamido]succinate + ADP + H+ + phosphate  (cytosol)
   Genes: 1116168.3.2612_10.peg

12. GAR transformylase-T, EC 2.1.2.-
   ATP + Formate + N1-(5-Phospho-D-ribosyl)glycinamide → ADP + N2-Formyl-N1-(5-phospho-D-ribosyl)glycinamide + H+ + phosphate  (cytosol)
   Genes: ECP03047777_RS14425

13. Insosine Kinase, EC 2.7.1.73
   ATP + Inosine → ADP + H+ + IMP  (cytosol)
   Genes: ECP03047777_RS21460

Subsystem: Purine synthesis